GintestinalisAssemblageBGS_B (maureencarey/paradigm): Transport (part 1 of 2)
Organism: an organism or community that the file does not name
148 reactions and 27 genes.
The model file names no subsystems; reactions are grouped by the subsystem or pathway that their identifiers have in BiGG, VMH, KEGG or MetaCyc, so a group may be only a fragment of its pathway.

reaction | equation | compartment | EC | gene rule | PMID
Inositol transport in via proton symport | H+ [extracellular space] + Myo-Inositol [extracellular space] => H+ [cytosol] + Myo-Inositol [cytosol] | several | - | GSB_150551-t26_1-p1 | -
CDP-diacylglycerol-inositol 3-phosphatidyltransferase | 0.01 CDP-Diacylglycerol + Myo-Inositol => CMP + H+ + 0.01 Phosphatidyl 1D myo inositol | cytosol | - | - | -
PTD1INOt | Phosphatidyl 1D myo inositol [cytosol] <=> Phosphatidyl 1D myo inositol [extracellular] | several | - | - | -
L-carnitine transport via ABC system | ATP [cytosol] + L-Carnitine [extracellular space] + H2O [cytosol] => ADP [cytosol] + L-Carnitine [cytosol] + H+ [cytosol] + Phosphate [cytosol] | several | - | GSB_8227-t26_1-p1 | -
D-fructose transport via PEP:Pyr PTS | D-Fructose [extracellular space] + Phosphoenolpyruvate [cytosol] => D-Fructose 1-phosphate [cytosol] + Pyruvate [cytosol] | several | - | GSB_9909-t26_1-p1 | -
Molybdate transport via ABC system | ATP [cytosol] + H2O [cytosol] + Molybdate [extracellular space] => ADP [cytosol] + H+ [cytosol] + Molybdate [cytosol] + Phosphate [cytosol] | several | 3.6.3.29 | GSB_42048-t26_1-p1 | -
Sulfate transport via ABC system | ATP [cytosol] + H2O [cytosol] + Sulfate [extracellular space] => ADP [cytosol] + H+ [cytosol] + Phosphate [cytosol] + Sulfate [cytosol] | several | 3.6.3.25 | GSB_150741-t26_1-p1 or GSB_42048-t26_1-p1 | -
Thiosulfate transport via ABC system | ATP [cytosol] + H2O [cytosol] + Thiosulfate [extracellular space] => ADP [cytosol] + H+ [cytosol] + Phosphate [cytosol] + Thiosulfate [cytosol] | several | 3.6.3.25 | GSB_150741-t26_1-p1 or GSB_42048-t26_1-p1 | -
D-methionine transport via ABC system | ATP [cytosol] + H2O [cytosol] + D-Methionine [extracellular space] => ADP [cytosol] + H+ [cytosol] + D-Methionine [cytosol] + Phosphate [cytosol] | several | - | GSB_16592-t26_1-p1 | -
Proline betaine transport in via ABC system | ATP [cytosol] + H2O [cytosol] + Proline betaine [extracellular space] => ADP [cytosol] + H+ [cytosol] + Phosphate [cytosol] + Proline betaine [cytosol] | several | 3.6.3.32 | GSB_17165-t26_1-p1 | -
Phosphate transport via ABC system | ATP [cytosol] + H2O [cytosol] + Phosphate [extracellular space] => ADP [cytosol] + H+ [cytosol] + 2 Phosphate [cytosol] | several | 3.6.3.27 | GSB_8227-t26_1-p1 | -
Spermidine transport via ABC system | ATP [cytosol] + H2O [cytosol] + Spermidine [extracellular space] => ADP [cytosol] + H+ [cytosol] + Phosphate [cytosol] + Spermidine [cytosol] | several | 3.6.3.31 | GSB_16605-t26_1-p1 or GSB_42048-t26_1-p1 | -
Iron (III) transport via ABC system | ATP [cytosol] + Iron (Fe3+) [extracellular space] + H2O [cytosol] => ADP [cytosol] + Iron (Fe3+) [cytosol] + H+ [cytosol] + Phosphate [cytosol] | several | 3.6.3.30 | GSB_152851-t26_1-p1 or GSB_7662-t26_1-p1 | -
Putrescine transport via ABC system | ATP [cytosol] + H2O [cytosol] + Putrescine [extracellular space] => ADP [cytosol] + H+ [cytosol] + Phosphate [cytosol] + Putrescine [cytosol] | several | 3.6.3.31 | GSB_16605-t26_1-p1 | -
Na+/K+ Exchanging ATPase | ATP [cytosol] + H2O [cytosol] + Potassium [extracellular space] + Sodium [cytosol] => ADP [cytosol] + H+ [cytosol] + Potassium [cytosol] + Sodium [extracellular space] + Phosphate [cytosol] | several | 3.6.3.9 | GSB_96670-t26_1-p1 | -
Inositol transport in via ABC transport | ATP [cytosol] + H2O [cytosol] + Myo-Inositol [extracellular space] => ADP [cytosol] + H+ [cytosol] + Myo-Inositol [cytosol] + Phosphate [cytosol] | several | - | GSB_7662-t26_1-p1 | -
Arsenobetaine transport in via ABC system | ARSENOBETAINE C5H11AsO2 [extracellular space] + ATP [cytosol] + H2O [cytosol] => ADP [cytosol] + ARSENOBETAINE C5H11AsO2 [cytosol] + H+ [cytosol] + Phosphate [cytosol] | several | - | GSB_17165-t26_1-p1 | -
Calcium efflux  via ABC system | ATP [cytosol] + Calcium [cytosol] + H2O [cytosol] => ADP [cytosol] + Calcium [extracellular space] + H+ [cytosol] + Phosphate [cytosol] | several | 3.6.3.8 | GSB_32658-t26_1-p1 | -
Ferrichrome transport via ABC system | ATP [cytosol] + Ferrichrome C24H38FeN9O11 [extracellular space] + H2O [cytosol] => ADP [cytosol] + Ferrichrome C24H38FeN9O11 [cytosol] + H+ [cytosol] + Phosphate [cytosol] | several | - | GSB_16605-t26_1-p1 or GSB_9741-t26_1-p1 | -
Choline transport via ABC system | ATP [cytosol] + Choline [extracellular space] + H2O [cytosol] => ADP [cytosol] + Choline [cytosol] + H+ [cytosol] + Phosphate [cytosol] | several | - | GSB_8227-t26_1-p1 | -
Cobalt transport via ABC system | ATP [cytosol] + Co2+ [extracellular space] + H2O [cytosol] => ADP [cytosol] + Co2+ [cytosol] + H+ [cytosol] + Phosphate [cytosol] | several | - | GSB_9741-t26_1-p1 | -
L-proline transport via ABC system | ATP [cytosol] + H2O [cytosol] + L-Proline [extracellular space] => ADP [cytosol] + H+ [cytosol] + Phosphate [cytosol] + L-Proline [cytosol] | several | - | GSB_8227-t26_1-p1 or GSB_87446-t26_1-p1 | -
L-glutamine transport via ABC system | ATP [cytosol] + L-Glutamine [extracellular space] + H2O [cytosol] => ADP [cytosol] + L-Glutamine [cytosol] + H+ [cytosol] + Phosphate [cytosol] | several | 3.6.3.21 | GSB_87446-t26_1-p1 | -
Taurine transport via ABC system | ATP [cytosol] + H2O [cytosol] + Taurine C2H7NO3S [extracellular space] => ADP [cytosol] + H+ [cytosol] + Phosphate [cytosol] + Taurine C2H7NO3S [cytosol] | several | 3.6.3.36 | GSB_152851-t26_1-p1 | -
Ferroxamine transport via ABC system | ATP [cytosol] + Ferroxamine C25H46FeN6O8 [extracellular space] + H2O [cytosol] => ADP [cytosol] + Ferroxamine C25H46FeN6O8 [cytosol] + H+ [cytosol] + Phosphate [cytosol] | several | - | GSB_9741-t26_1-p1 | -
Iron (II) transport via ABC system | ATP [cytosol] + Fe2+ [extracellular space] + H2O [cytosol] => ADP [cytosol] + Fe2+ [cytosol] + H+ [cytosol] + Phosphate [cytosol] | several | - | GSB_16200-t26_1-p1 | -
Glycine betaine transport via ABC system | ATP [cytosol] + Glycine betaine [extracellular space] + H2O [cytosol] => ADP [cytosol] + Glycine betaine [cytosol] + H+ [cytosol] + Phosphate [cytosol] | several | - | GSB_17165-t26_1-p1 or GSB_8227-t26_1-p1 or GSB_87446-t26_1-p1 | -
L-methionine transport via ABC system | ATP [cytosol] + H2O [cytosol] + L-Methionine [extracellular space] => ADP [cytosol] + H+ [cytosol] + L-Methionine [cytosol] + Phosphate [cytosol] | several | - | GSB_16592-t26_1-p1 | -
Magnesium transport via ABC system | ATP [cytosol] + H2O [cytosol] + Magnesium [extracellular space] => ADP [cytosol] + H+ [cytosol] + Magnesium [cytosol] + Phosphate [cytosol] | several | 3.6.3.2 | GSB_32658-t26_1-p1 | -
Nickel transport via ABC system | ATP [cytosol] + H2O [cytosol] + Nickel [extracellular space] => ADP [cytosol] + H+ [cytosol] + Nickel [cytosol] + Phosphate [cytosol] | several | 3.6.3.24 | GSB_16592-t26_1-p1 | -
H+-exporting ATPase | ATP [cytosol] + H2O [cytosol] + H+ [cytosol] => ADP [cytosol] + 2 H+ [extracellular space] + Phosphate [cytosol] | several | 3.6.3.6 | GSB_12216-t26_1-p1 | -
Cadmium transport out via ABC system | ATP [cytosol] + Cadmium [cytosol] + H2O [cytosol] => ADP [cytosol] + Cadmium [extracellular space] + H+ [cytosol] + Phosphate [cytosol] | several | 3.6.3.3, 3.6.3.46 | GSB_16958-t26_1-p1 or GSB_96670-t26_1-p1 | -
D-mannose transport via PEP:Pyr PTS | D-Mannose [extracellular space] + Phosphoenolpyruvate [cytosol] => D-Mannose 6-phosphate [cytosol] + Pyruvate [cytosol] | several | - | - | -
Galactitol transport via PEP:Pyr PTS | Galactitol [extracellular space] + Phosphoenolpyruvate [cytosol] => Galactitol 1-phosphate [cytosol] + Pyruvate [cytosol] | several | - | - | -
D-glucose transport via PEP:Pyr PTS | D-Glucose [extracellular space] + Phosphoenolpyruvate [cytosol] => D-Glucose 6-phosphate [cytosol] + Pyruvate [cytosol] | several | - | - | -
Maltotriose transport via ABC system | ATP [cytosol] + H2O [cytosol] + Maltotriose [extracellular space] => ADP [cytosol] + H+ [cytosol] + Maltotriose [cytosol] + Phosphate [cytosol] | several | 3.6.3 | - | -
Maltohexaose transport via ABC system | ATP [cytosol] + H2O [cytosol] + Maltohexaose [extracellular space] => ADP [cytosol] + H+ [cytosol] + Maltohexaose [cytosol] + Phosphate [cytosol] | several | - | - | -
Sodium proton antiporter (H:NA is 2) | 2 H+ [extracellular space] + Sodium [cytosol] => 2 H+ [cytosol] + Sodium [extracellular space] | several | - | - | -
D-glucosamine transport via PEP:Pyr PTS | D-Glucosamine [extracellular space] + Phosphoenolpyruvate [cytosol] => D-Glucosamine 6-phosphate [cytosol] + Pyruvate [cytosol] | several | - | - | -
Hexadecanoate transport via proton symport | H+ [extracellular space] + Hexadecanoate (n-C16:0) [extracellular space] => H+ [cytosol] + Hexadecanoate (n-C16:0) [cytosol] | several | - | - | -
Choline sulfate transport in via ABC system | ATP [cytosol] + Choline sulfate [extracellular space] + H2O [cytosol] => ADP [cytosol] + Choline sulfate [cytosol] + H+ [cytosol] + Phosphate [cytosol] | several | - | - | -
Zinc transport via ABC system | ATP [cytosol] + H2O [cytosol] + Zinc [extracellular space] => ADP [cytosol] + H+ [cytosol] + Phosphate [cytosol] + Zinc [cytosol] | several | 3.6.3.5 | - | -
Crotonobetaine transport in via ABC system | ATP [cytosol] + Crotonobetaine [extracellular space] + H2O [cytosol] => ADP [cytosol] + Crotonobetaine [cytosol] + H+ [cytosol] + Phosphate [cytosol] | several | - | - | -
Mannitol transport via PEP:Pyr PTS | D-Mannitol [extracellular space] + Phosphoenolpyruvate [cytosol] => D-Mannitol 1-phosphate [cytosol] + Pyruvate [cytosol] | several | - | - | -
L-leucine transport via ABC system | ATP [cytosol] + H2O [cytosol] + L-Leucine [extracellular space] => ADP [cytosol] + H+ [cytosol] + L-Leucine [cytosol] + Phosphate [cytosol] | several | - | - | -
Trehalose transport via PEP:Pyr PTS | Phosphoenolpyruvate [cytosol] + Trehalose [extracellular space] => Pyruvate [cytosol] + Alpha,alpha'-Trehalose 6-phosphate [cytosol] | several | 2.7.1.69 | - | -
L-valine transport via ABC system | ATP [cytosol] + H2O [cytosol] + L-Valine [extracellular space] => ADP [cytosol] + H+ [cytosol] + Phosphate [cytosol] + L-Valine [cytosol] | several | - | - | -
Maltose transport via ABC system | ATP [cytosol] + H2O [cytosol] + Maltose [extracellular space] => ADP [cytosol] + H+ [cytosol] + Maltose [cytosol] + Phosphate [cytosol] | several | 3.6.3.19 | - | -
Bicarbonate transport via ABC | ATP [cytosol] + H2O [cytosol] + Bicarbonate [extracellular space] => ADP [cytosol] + H+ [cytosol] + Bicarbonate [cytosol] + Phosphate [cytosol] | several | - | - | -
Sucrose transport via PEP:Pyr PTS | Phosphoenolpyruvate [cytosol] + Sucrose [extracellular space] => Pyruvate [cytosol] + Sucrose 6-phosphate [cytosol] | several | - | - | -
N-Acetyl-D-glucosamine transport via PEP:Pyr PTS | N-Acetyl-D-glucosamine [extracellular space] + Phosphoenolpyruvate [cytosol] => N-Acetyl-D-glucosamine 6-phosphate [cytosol] + Pyruvate [cytosol] | several | - | - | -
D-xylose transport in via proton symport | H+ [extracellular space] + D-Xylose [extracellular space] => H+ [cytosol] + D-Xylose [cytosol] | several | - | - | -
Manganese transport in via proton symport | H+ [extracellular space] + Manganese [extracellular space] => H+ [cytosol] + Manganese [cytosol] | several | - | - | -
L-isoleucine transport via ABC system | ATP [cytosol] + H2O [cytosol] + L-Isoleucine [extracellular space] => ADP [cytosol] + H+ [cytosol] + L-Isoleucine [cytosol] + Phosphate [cytosol] | several | - | - | -
ATP synthase three protons for one ATP | ADP [cytosol] + 3 H+ [extracellular space] + Phosphate [cytosol] => ATP [cytosol] + H2O [cytosol] + 2 H+ [cytosol] | several | - | - | -
L-alanine transport via ABC system | L-Alanine [extracellular space] + ATP [cytosol] + H2O [cytosol] => ADP [cytosol] + L-Alanine [cytosol] + H+ [cytosol] + Phosphate [cytosol] | several | - | - | -
L-histidine transport via ABC system | ATP [cytosol] + H2O [cytosol] + L-Histidine [extracellular space] => ADP [cytosol] + H+ [cytosol] + L-Histidine [cytosol] + Phosphate [cytosol] | several | 3.6.3.21 | - | -
L-cysteine transport via ABC system | ATP [cytosol] + L-Cysteine [extracellular space] + H2O [cytosol] => ADP [cytosol] + L-Cysteine [cytosol] + H+ [cytosol] + Phosphate [cytosol] | several | 3.6.3.21 | - | -
D-glucose transport via ABC system | ATP [cytosol] + D-Glucose [extracellular space] + H2O [cytosol] => ADP [cytosol] + D-Glucose [cytosol] + H+ [cytosol] + Phosphate [cytosol] | several | 3.6.3.17 | - | -
Maltose transport via PEP:Pyr PTS | Maltose [extracellular space] + Phosphoenolpyruvate [cytosol] => Maltose 6'-phosphate [cytosol] + Pyruvate [cytosol] | several | - | - | -
Manganese transport via ABC system | ATP [cytosol] + H2O [cytosol] + Manganese [extracellular space] => ADP [cytosol] + H+ [cytosol] + Manganese [cytosol] + Phosphate [cytosol] | several | 3.6.3.35 | - | -
Heme transport via ABC system | ATP [cytosol] + H2O [cytosol] + Protoheme C34H30FeN4O4 [extracellular space] => ADP [cytosol] + H+ [cytosol] + Protoheme C34H30FeN4O4 [cytosol] + Phosphate [cytosol] | several | 3.6.3.41 | - | -
Arbutin transport via PEPPyr PTS | Arbutin [extracellular space] + Phosphoenolpyruvate [cytosol] => Arbutin 6-phosphate [cytosol] + Pyruvate [cytosol] | several | - | - | -
Phosphatidate transport via ABC system (n-C16:0, periplasm) | ATP [cytosol] + H2O [cytosol] + 1,2-dihexadecanoyl-sn-glycerol 3-phosphate [cytosol] => ADP [cytosol] + H+ [cytosol] + 1,2-dihexadecanoyl-sn-glycerol 3-phosphate [extracellular space] + Phosphate [cytosol] | several | - | GSB_115052-t26_1-p1 or GSB_154183-t26_1-p1 or GSB_17132-t26_1-p1 | -
Iron transport from ferric-dicitrate via ABC system (periplasm) | ATP [cytosol] + Fe(III)dicitrate [extracellular space] + H2O [cytosol] => ADP [cytosol] + 2 Citrate [cytosol] + Iron (Fe3+) [cytosol] + H+ [cytosol] + Phosphate [cytosol] | several | - | GSB_16605-t26_1-p1 | -
Phosphatidylserine transport via ABC system (n-C14:1, periplasm) | ATP [cytosol] + H2O [cytosol] + Phosphatidylserine (ditetradec-7-enoyl, n-C14:1) [cytosol] => ADP [cytosol] + H+ [cytosol] + Phosphate [cytosol] + Phosphatidylserine (ditetradec-7-enoyl, n-C14:1) [extracellular space] | several | - | GSB_17132-t26_1-p1 | -
Phosphatidylserine transport via ABC system (n-C16:1, periplasm) | ATP [cytosol] + H2O [cytosol] + Phosphatidylserine (dihexadec-9-enoyl, n-C16:1) [cytosol] => ADP [cytosol] + H+ [cytosol] + Phosphate [cytosol] + Phosphatidylserine (dihexadec-9-enoyl, n-C16:1) [extracellular space] | several | - | GSB_17132-t26_1-p1 | -
Phosphatidylethanolamine transport via ABC system (n-C14:0, periplasm) | ATP [cytosol] + H2O [cytosol] + Phosphatidylethanolamine (ditetradecanoyl, n-C14:0) [cytosol] => ADP [cytosol] + H+ [cytosol] + Phosphatidylethanolamine (ditetradecanoyl, n-C14:0) [extracellular space] + Phosphate [cytosol] | several | - | GSB_115052-t26_1-p1 or GSB_154183-t26_1-p1 or GSB_17132-t26_1-p1 | -
Tungstate transport via ABC system (periplasm) | ATP [cytosol] + H2O [cytosol] + Tungstate [extracellular space] => ADP [cytosol] + H+ [cytosol] + Phosphate [cytosol] + Tungstate [cytosol] | several | - | GSB_42048-t26_1-p1 | -
Phosphatidylethanolamine transport via ABC system (n-C16:0, periplasm) | ATP [cytosol] + H2O [cytosol] + Phosphatidylethanolamine (dihexadecanoyl, n-C16:0) [cytosol] => ADP [cytosol] + H+ [cytosol] + Phosphatidylethanolamine (dihexadecanoyl, n-C16:0) [extracellular space] + Phosphate [cytosol] | several | - | GSB_115052-t26_1-p1 or GSB_154183-t26_1-p1 or GSB_17132-t26_1-p1 | -
Phosphatidylethanolamine transport via ABC system (n-C16:1, periplasm) | ATP [cytosol] + H2O [cytosol] + Phosphatidylethanolamine (dihexadec-9enoyl, n-C16:1) [cytosol] => ADP [cytosol] + H+ [cytosol] + Phosphatidylethanolamine (dihexadec-9enoyl, n-C16:1) [extracellular space] + Phosphate [cytosol] | several | - | GSB_115052-t26_1-p1 or GSB_154183-t26_1-p1 or GSB_17132-t26_1-p1 | -
Phosphatidylglycerol transport via ABC system (n-C16:0, periplasm) | ATP [cytosol] + H2O [cytosol] + Phosphatidylglycerol (dihexadecanoyl, n-C16:0) [cytosol] => ADP [cytosol] + H+ [cytosol] + Phosphatidylglycerol (dihexadecanoyl, n-C16:0) [extracellular space] + Phosphate [cytosol] | several | - | GSB_115052-t26_1-p1 or GSB_154183-t26_1-p1 or GSB_17132-t26_1-p1 | -
O16 antigen (x4) core oligosaccharide lipid A transport via ABC system (periplasm to extracellular) | ATP [cytosol] + H2O [cytosol] + (O16 antigen)x4 core oligosaccharide lipid A [extracellular space] => ADP [cytosol] + H+ [cytosol] + (O16 antigen)x4 core oligosaccharide lipid A [cytosol] + Phosphate [cytosol] | several | - | GSB_3470-t26_1-p1 or GSB_8227-t26_1-p1 | -
Phosphatidylglycerol transport via ABC system (n-C12:0, periplasm) | ATP [cytosol] + H2O [cytosol] + Phosphatidylglycerol (didodecanoyl, n-C12:0) [cytosol] => ADP [cytosol] + H+ [cytosol] + Phosphatidylglycerol (didodecanoyl, n-C12:0) [extracellular space] + Phosphate [cytosol] | several | - | GSB_115052-t26_1-p1 or GSB_154183-t26_1-p1 or GSB_17132-t26_1-p1 | -
Chitobiose transport via PTS | Chitobiose [extracellular space] + Phosphoenolpyruvate [cytosol] => Chitobiose-6-phosphate [cytosol] + Pyruvate [cytosol] | several | - | GSB_17132-t26_1-p1 or GSB_9909-t26_1-p1 | -
Chitobiose transport via PEP:Pyr PTS (periplasm) | N,N'-diacetylchitobiose [extracellular space] + Phosphoenolpyruvate [cytosol] => Diacetylchitobiose-6-phosphate [cytosol] + Pyruvate [cytosol] | several | - | GSB_9909-t26_1-p1 | -
Phosphatidylglycerophosphate transport via ABC system (n-C12:0, periplasm) | ATP [cytosol] + H2O [cytosol] + Phosphatidylglycerophosphate (didodecanoyl, n-C12:0) [cytosol] => ADP [cytosol] + H+ [cytosol] + Phosphatidylglycerophosphate (didodecanoyl, n-C12:0) [extracellular space] + Phosphate [cytosol] | several | - | GSB_115052-t26_1-p1 or GSB_154183-t26_1-p1 or GSB_17132-t26_1-p1 | -
Phosphatidylglycerol transport via ABC system (n-C14:0, periplasm) | ATP [cytosol] + H2O [cytosol] + Phosphatidylglycerol (ditetradecanoyl, n-C14:0) [cytosol] => ADP [cytosol] + H+ [cytosol] + Phosphatidylglycerol (ditetradecanoyl, n-C14:0) [extracellular space] + Phosphate [cytosol] | several | - | GSB_115052-t26_1-p1 or GSB_154183-t26_1-p1 or GSB_17132-t26_1-p1 | -
Phosphatidylglycerophosphate transport via ABC system (n-C14:1, periplasm) | ATP [cytosol] + H2O [cytosol] + Phosphatidylglycerophosphate (ditetradec-7-enoyl, n-C14:1) [cytosol] => ADP [cytosol] + H+ [cytosol] + Phosphatidylglycerophosphate (ditetradec-7-enoyl, n-C14:1) [extracellular space] + Phosphate [cytosol] | several | - | GSB_115052-t26_1-p1 or GSB_154183-t26_1-p1 or GSB_17132-t26_1-p1 | -
Phosphatidylglycerol transport via ABC system (n-C18:1, periplasm) | ATP [cytosol] + H2O [cytosol] + Phosphatidylglycerol (dioctadec-11-enoyl, n-C18:1) [cytosol] => ADP [cytosol] + H+ [cytosol] + Phosphatidylglycerol (dioctadec-11-enoyl, n-C18:1) [extracellular space] + Phosphate [cytosol] | several | - | GSB_115052-t26_1-p1 or GSB_154183-t26_1-p1 or GSB_17132-t26_1-p1 | -
Phosphatidylglycerophosphate transport via ABC system (n-C16:1, periplasm) | ATP [cytosol] + H2O [cytosol] + Phosphatidylglycerophosphate (dihexadec-9-enoyl, n-C16:1) [cytosol] => ADP [cytosol] + H+ [cytosol] + Phosphatidylglycerophosphate (dihexadec-9-enoyl, n-C16:1) [extracellular space] + Phosphate [cytosol] | several | - | GSB_115052-t26_1-p1 or GSB_154183-t26_1-p1 or GSB_17132-t26_1-p1 | -
Phosphatidylglycerophosphate transport via ABC system (n-C18:0, periplasm) | ATP [cytosol] + H2O [cytosol] + Phosphatidylglycerophosphate (dioctadecanoyl, n-C18:0) [cytosol] => ADP [cytosol] + H+ [cytosol] + Phosphatidylglycerophosphate (dioctadecanoyl, n-C18:0) [extracellular space] + Phosphate [cytosol] | several | - | GSB_115052-t26_1-p1 or GSB_154183-t26_1-p1 or GSB_17132-t26_1-p1 | -
Core oligosaccharide lipid A diphosphate transport via ABC system (periplasm to extracellular) | ATP [cytosol] + Core oligosaccharide lipid A diphosphate [extracellular space] + H2O [cytosol] => ADP [cytosol] + Core oligosaccharide lipid A diphosphate [cytosol] + H+ [cytosol] + Phosphate [cytosol] | several | - | GSB_3470-t26_1-p1 or GSB_8227-t26_1-p1 | -
Phosphatidylserine transport via ABC system (n-C14:0, periplasm) | ATP [cytosol] + H2O [cytosol] + Phosphatidylserine (ditetradecanoyl, n-C14:0) [cytosol] => ADP [cytosol] + H+ [cytosol] + Phosphate [cytosol] + Phosphatidylserine (ditetradecanoyl, n-C14:0) [extracellular space] | several | - | GSB_17132-t26_1-p1 | -